Butanoate metabolism in an organism or community that the file does not name
Subsystem of S53_minglc_871_04-11-2021 (andreas-wagner-uzh/community-assembly-2022), a genome-scale metabolic model of an organism or community that the file does not name. It holds 5 reactions.
The model file names no subsystems; reactions are grouped by the subsystem or pathway that their identifiers have in BiGG, VMH, KEGG or MetaCyc, so a group may be only a fragment of its pathway.

reaction | equation | compartment | EC | gene rule | PMID
R01173: butanal:NADP+ oxidoreductase (CoA-acylating) | NADP + CoA + btal => NADPH + H+ + btcoa | cytosol | - | - | -
R03534: 2-Hydroxyglutarate:(acceptor) 2-oxidoreductase | 2-Oxoglutarate + fadh2 => FAD + 2-Hydroxyglutarate | cytosol | - | - | -
R03937: rxn02768 | H2O + Glutaconyl-1-CoA <=> 2-Hydroxyglutaryl-CoA | cytosol | - | - | -
R02855: (R)-Acetoin:NAD+ oxidoreductase | NAD + (-)-acetoin <=> NADH + H+ + DTYL | cytosol | - | - | -
R01176: Butanoate:CoA ligase (AMP-forming) | ATP + CoA + but => PPi + AMP + btcoa | cytosol | - | - | -